Pathway: Metabolic pathways - Sodalis praecaptivus (part 9 of 9)
KEGG pathway sod01100
Organism: Sodalis praecaptivus (Prokaryotes > Bacteria > Enterobacteria > Sodalis)
The steps and any description are KEGG's general ones. This genome's genes are matched to them by orthology.

Further reactions:
- Imidazole-4-acetaldehyde <=> Imidazole-4-acetate. Imidazole-4-acetaldehyde + NAD+ + H2O <=> Imidazole-4-acetate + NADH + H+ (R04065, EC 1.2.1.3). Catalysed by aldehyde dehydrogenase (NAD+): Sant_0684, Sant_P0356.
- Mannitol <=> D-Mannitol 1-phosphate. D-Mannitol 1-phosphate + H2O <=> Mannitol + Orthophosphate (R02167, EC 3.1.3.22). Catalysed by mannitol-1-/sugar-/sorbitol-6-phosphatase: yfbT (Sant_0840), Sant_1337; mannitol-1-/sugar-/sorbitol-6-/2-deoxyglucose-6-phosphatase: yniC (Sant_2088).
- D-Mannitol 1-phosphate <=> D-Fructose 6-phosphate. D-Mannitol 1-phosphate + NAD+ <=> D-Fructose 6-phosphate + NADH + H+ (R00758, EC 1.1.1.17). Catalysed by mannitol-1-phosphate 5-dehydrogenase: Sant_0064, mtlD (Sant_0100), Sant_1615, Sant_1616, Sant_3125.
- Propane-1,2-diol <=> (S)-Lactaldehyde. Propane-1,2-diol + NAD+ <=> (S)-Lactaldehyde + NADH + H+ (R02257, EC 1.1.1.77). Catalysed by lactaldehyde reductase: fucO.
- (S)-Lactaldehyde <=> (S)-Lactate. (S)-Lactaldehyde + NAD+ + H2O <=> (S)-Lactate + NADH + H+ (R01446, EC 1.2.1.22). Catalysed by lactaldehyde dehydrogenase / glycolaldehyde dehydrogenase: aldA.
- (S)-Lactaldehyde <=> Methylglyoxal. (S)-Lactaldehyde + NAD+ <=> Methylglyoxal + NADH + H+ (R10715, EC 1.1.1.6). Catalysed by glycerol dehydrogenase: gldA.
- Arachidonate <=> Phosphatidylcholine. Phosphatidylcholine + H2O <=> 1-Acyl-sn-glycero-3-phosphocholine + Arachidonate (R01317, EC 3.1.1.4). Catalysed by phospholipase A1/A2: pldA.
- Nicotinamide-beta-riboside <=> Nicotinamide. Nicotinamide-beta-riboside + Orthophosphate <=> Nicotinamide + alpha-D-Ribose 1-phosphate (R02294, EC 2.4.2.1). Catalysed by purine-nucleoside phosphorylase: deoD.
- Nicotinamide-beta-riboside <=> Nicotinamide D-ribonucleotide. Nicotinamide D-ribonucleotide + H2O <=> Nicotinamide-beta-riboside + Orthophosphate (R02323, EC 3.1.3.5). Catalysed by 5'/3'-nucleotidase: surE.
- Nicotinamide D-ribonucleotide <=> NAD+. NAD+ + H2O <=> AMP + Nicotinamide D-ribonucleotide (R00103, EC 3.6.1.22, 3.6.1.9). Catalysed by NAD+ diphosphatase: nudC; nucleoside triphosphate diphosphatase: mazG.
- Nicotinamide D-ribonucleotide <=> NAD+. ATP + Nicotinamide D-ribonucleotide <=> Diphosphate + NAD+ (R00137, EC 2.7.7.1, 2.7.7.18). Catalysed by nicotinate-nucleotide adenylyltransferase: nadD; HTH-type transcriptional regulator, transcriptional repressor of NAD biosynthesis genes: nadR.
- Nicotinamide D-ribonucleotide <=> Nicotinate D-ribonucleotide. Nicotinamide D-ribonucleotide + H2O <=> Nicotinate D-ribonucleotide + Ammonia (R02322, EC 3.5.1.42). Catalysed by nicotinamide-nucleotide amidase: ygaD (Sant_3228).
- Nicotinamide-beta-riboside <=> Nicotinamide D-ribonucleotide. ATP + Nicotinamide-beta-riboside <=> ADP + Nicotinamide D-ribonucleotide (R02324, EC 2.7.1.22). Catalysed by HTH-type transcriptional regulator, transcriptional repressor of NAD biosynthesis genes: nadR.
- Propane-1-ol <=> Propanal. Propane-1-ol + NAD+ <=> Propanal + NADH + H+ (R02377, EC 1.1.1.202). Catalysed by 1-propanol dehydrogenase: Sant_2120.
- L-Rhamnose <=> L-Rhamnulose (R02437, EC 5.3.1.14). Catalysed by L-rhamnose isomerase: rhaA (Sant_0750).
- L-Rhamnulose <=> L-Rhamnulose 1-phosphate. ATP + L-Rhamnulose <=> ADP + L-Rhamnulose 1-phosphate (R03014, EC 2.7.1.5). Catalysed by rhamnulokinase: rhaB.
- L-Rhamnulose 1-phosphate <=> Glycerone phosphate. L-Rhamnulose 1-phosphate <=> Glycerone phosphate + (S)-Lactaldehyde (R02263, EC 4.1.2.19). Catalysed by rhamnulose-1-phosphate aldolase: rhaD.
- L-Rhamnonate <=> 2-Dehydro-3-deoxy-L-rhamnonate. L-Rhamnonate <=> 2-Dehydro-3-deoxy-L-rhamnonate + H2O (R03774, EC 4.2.1.90). Catalysed by L-rhamnonate dehydratase: Sant_1383.
- Deoxycytidine <=> Deoxyuridine. Deoxycytidine + H2O <=> Deoxyuridine + Ammonia (R02485, EC 3.5.4.5). Catalysed by cytidine deaminase: cdd.
- Deoxyuridine <=> dUMP. ATP + Deoxyuridine <=> ADP + dUMP (R02099, EC 2.7.1.21). Catalysed by thymidine kinase: tdk.
- Deoxyuridine <=> dUMP. dUMP + H2O <=> Deoxyuridine + Orthophosphate (R02102, EC 3.1.3.5, 3.1.3.89). Catalysed by 5'/3'-nucleotidase: surE; 5'-deoxynucleotidase: yfbR.
- Deoxyuridine <=> Uracil. Deoxyuridine + Orthophosphate <=> Uracil + 2-Deoxy-D-ribose 1-phosphate (R02484, EC 2.4.2.3, 2.4.2.4, 2.4.2.1). Catalysed by uridine phosphorylase: udp; thymidine phosphorylase: deoA; purine-nucleoside phosphorylase: deoD.
- (R)-Lactaldehyde <=> Methylglyoxal. (R)-Lactaldehyde + NAD+ <=> Methylglyoxal + NADH + H+ (R02527, EC 1.1.1.79). Catalysed by glyoxylate/hydroxypyruvate reductase: Sant_2202.
- (R)-S-Lactoylglutathione <=> Methylglyoxal. (R)-S-Lactoylglutathione <=> Glutathione + Methylglyoxal (R02530, EC 4.4.1.5). Catalysed by lactoylglutathione lyase: gloA (Sant_2039).
- Mannitol <=> D-Mannitol 1-phosphate. Protein N(pi)-phospho-L-histidine + Mannitol <=> Protein histidine + D-Mannitol 1-phosphate (R02704, EC 2.7.1.197). Catalysed by mannitol PTS system EIICBA or EIICB component: mtlA (Sant_0099).
- beta-D-Fructose 6-phosphate <=> alpha-D-Glucose 6-phosphate. alpha-D-Glucose 6-phosphate <=> beta-D-Fructose 6-phosphate (R02740, EC 5.3.1.9). Catalysed by glucose-6-phosphate isomerase: pgi.
- 2-Deoxy-D-ribose 1-phosphate <=> 2-Deoxy-D-ribose 5-phosphate (R02749, EC 5.4.2.7). Catalysed by phosphopentomutase: deoB.
- 2-Deoxy-D-ribose 5-phosphate <=> D-Glyceraldehyde 3-phosphate. 2-Deoxy-D-ribose 5-phosphate <=> D-Glyceraldehyde 3-phosphate + Acetaldehyde (R01066, EC 4.1.2.4). Catalysed by deoxyribose-phosphate aldolase: deoC (Sant_3427).
- 2-Deoxy-D-ribose 5-phosphate <=> Deoxyribose. 2-Deoxy-D-ribose 5-phosphate + ADP <=> Deoxyribose + ATP (R02750, EC 2.7.1.15). Catalysed by ribokinase: Sant_2358.
- 3-Oxoacyl-[acyl-carrier protein] <=> (3R)-3-Hydroxyacyl-[acyl-carrier protein]. (3R)-3-Hydroxyacyl-[acyl-carrier protein] + NADP+ <=> 3-Oxoacyl-[acyl-carrier protein] + NADPH + H+ (R02767, EC 1.1.1.100). Catalysed by 3-oxoacyl-[acyl-carrier protein] reductase: Sant_0956, Sant_2336, fabG, Sant_3083, Sant_P0173.
- (3R)-3-Hydroxyacyl-[acyl-carrier protein] <=> trans-2,3-Dehydroacyl-[acyl-carrier protein]. (3R)-3-Hydroxyacyl-[acyl-carrier protein] <=> trans-2,3-Dehydroacyl-[acyl-carrier protein] + H2O (R10208, EC 4.2.1.59). Catalysed by 3-hydroxyacyl-[acyl-carrier protein] dehydratase / trans-2-decenoyl-[acyl-carrier protein] isomerase: fabA; 3-hydroxyacyl-[acyl-carrier-protein] dehydratase: fabZ.
- UDP-N-acetylmuramoyl-L-alanine <=> UDP-N-acetylmuramoyl-L-alanyl-D-glutamate. ATP + UDP-N-acetylmuramoyl-L-alanine + D-Glutamate <=> ADP + Orthophosphate + UDP-N-acetylmuramoyl-L-alanyl-D-glutamate (R02783, EC 6.3.2.9). Catalysed by UDP-N-acetylmuramoylalanine--D-glutamate ligase: murD (Sant_3354).
- UDP-N-acetylmuramoyl-L-alanyl-gamma-D-glutamyl-L-lysine <=> UDPMurNAc(oyl-L-Ala-D-gamma-Glu-L-Lys-D-Ala-D-Ala). ATP + UDP-N-acetylmuramoyl-L-alanyl-gamma-D-glutamyl-L-lysine + D-Alanyl-D-alanine <=> ADP + Orthophosphate + UDPMurNAc(oyl-L-Ala-D-gamma-Glu-L-Lys-D-Ala-D-Ala) (R04573, EC 6.3.2.10). Catalysed by UDP-N-acetylmuramoyl-tripeptide--D-alanyl-D-alanine ligase: murF.
- UDPMurNAc(oyl-L-Ala-D-gamma-Glu-L-Lys-D-Ala-D-Ala) <=> MurAc(oyl-L-Ala-D-gamma-Glu-L-Lys-D-Ala-D-Ala)-diphospho-undecaprenol. UDPMurNAc(oyl-L-Ala-D-gamma-Glu-L-Lys-D-Ala-D-Ala) + di-trans,poly-cis-Undecaprenyl phosphate <=> UMP + MurAc(oyl-L-Ala-D-gamma-Glu-L-Lys-D-Ala-D-Ala)-diphospho-undecaprenol (R05629, EC 2.7.8.13). Catalysed by phospho-N-acetylmuramoyl-pentapeptide-transferase: mraY.
- MurAc(oyl-L-Ala-D-gamma-Glu-L-Lys-D-Ala-D-Ala)-diphospho-undecaprenol <=> Undecaprenyl-diphospho-N-acetylmuramoyl-(N-acetylglucosamine)-L-alanyl-gamma-D-glutamyl-L-lysyl-D-alanyl-D-alanine. MurAc(oyl-L-Ala-D-gamma-Glu-L-Lys-D-Ala-D-Ala)-diphospho-undecaprenol + UDP-N-acetyl-alpha-D-glucosamine <=> Undecaprenyl-diphospho-N-acetylmuramoyl-(N-acetylglucosamine)-L-alanyl-gamma-D-glutamyl-L-lysyl-D-alanyl-D-alanine + UDP (R05662, EC 2.4.1.227). Catalysed by UDP-N-acetylglucosamine--N-acetylmuramyl-(pentapeptide) pyrophosphoryl-undecaprenol N-acetylglucosamine transferase: murG.
- XTP <=> Xanthosine 5'-phosphate. XTP + H2O <=> Xanthosine 5'-phosphate + Diphosphate (R02720, EC 3.6.1.66). Catalysed by XTP/dITP diphosphohydrolase: rdgB.
- Pantetheine <=> Pantetheine 4'-phosphate. ATP + Pantetheine <=> ADP + Pantetheine 4'-phosphate (R02971, EC 2.7.1.33). Catalysed by type I pantothenate kinase: coaA.
- 3-Mercaptolactate <=> Mercaptopyruvate. 3-Mercaptolactate + NAD+ <=> Mercaptopyruvate + NADH + H+ (R03104, EC 1.1.1.27). Catalysed by L-lactate dehydrogenase: Sant_1494.
- UDP-N-acetylmuramoyl-L-alanine <=> UDP-N-acetylmuramate. ATP + UDP-N-acetylmuramate + L-Alanine <=> ADP + Orthophosphate + UDP-N-acetylmuramoyl-L-alanine (R03193, EC 6.3.2.8). Catalysed by UDP-N-acetylmuramate--alanine ligase: murC (Sant_3351).
- O-Acetyl-L-homoserine <=> L-Cystathionine. O-Acetyl-L-homoserine + L-Cysteine <=> L-Cystathionine + Acetate (R03217, EC 2.5.1.48). Catalysed by cystathionine gamma-synthase: metB.
- 4-Trimethylammoniobutanal <=> 4-Trimethylammoniobutanoate. 4-Trimethylammoniobutanal + NAD+ + H2O <=> 4-Trimethylammoniobutanoate + NADH + H+ (R03283, EC 1.2.1.3). Catalysed by aldehyde dehydrogenase (NAD+): Sant_0684, Sant_P0356.
- 3-(2,3-Dihydroxyphenyl)propanoate <=> 2-Hydroxy-6-oxonona-2,4-diene-1,9-dioate. 3-(2,3-Dihydroxyphenyl)propanoate + Oxygen <=> 2-Hydroxy-6-oxonona-2,4-diene-1,9-dioate (R04376, EC 1.13.11.16). Catalysed by 2,3-dihydroxyphenylpropionate 1,2-dioxygenase: Sant_0204.
- 2-Carboxy-2,5-dihydro-5-oxofuran-2-acetate <=> 2-Oxo-2,3-dihydrofuran-5-acetate. 2-Carboxy-2,5-dihydro-5-oxofuran-2-acetate <=> 2-Oxo-2,3-dihydrofuran-5-acetate + CO2 (R03470, EC 4.1.1.44). Catalysed by 4-carboxymuconolactone decarboxylase: Sant_P0222, Sant_P0355.
- 3'-AMP <=> Adenosine. 3'-AMP + H2O <=> Adenosine + Orthophosphate (R01562, EC 3.1.3.6). Catalysed by 5'/3'-nucleotidase: surE.
- 3'-UMP <=> Uridine. 3'-UMP + H2O <=> Uridine + Orthophosphate (R01877, EC 3.1.3.6). Catalysed by 5'/3'-nucleotidase: surE.
- Carbamate <=> Carbamoyl phosphate. ATP + Carbamate <=> ADP + Carbamoyl phosphate (R01395, EC 6.3.5.5). Catalysed by carbamoyl-phosphate synthase large subunit: carB; carbamoyl-phosphate synthase small subunit: carA.
- L-Selenocysteine <=> L-Alanine + Hydrogen selenide. L-Selenocysteine + Reduced acceptor <=> Hydrogen selenide + L-Alanine + Acceptor (R03599, EC 4.4.1.16). Catalysed by cysteine desulfurase / selenocysteine lyase: sufS (Sant_2053).
- Linoleate <=> Phosphatidylcholine. Phosphatidylcholine + H2O <=> 1-Acyl-sn-glycero-3-phosphocholine + Linoleate (R07064, EC 3.1.1.4). Catalysed by phospholipase A1/A2: pldA.
- Glutaminyl-tRNA <=> L-Glutamine. ATP + L-Glutamine + tRNA(Gln) <=> AMP + Diphosphate + Glutaminyl-tRNA (R03652, EC 6.1.1.18). Catalysed by glutaminyl-tRNA synthetase: glnS (Sant_2789).
- Phylloquinone <=> Phylloquinol. Phylloquinone + NADH + H+ <=> Phylloquinol + NAD+ (R03816, EC 1.6.5.2). Catalysed by NAD(P)H dehydrogenase (quinone): Sant_2571; NAD(P)H dehydrogenase (quinone): Sant_0559.
- 3'-CMP <=> Cytidine. 3'-CMP + H2O <=> Cytidine + Orthophosphate (R02370, EC 3.1.3.6). Catalysed by 5'/3'-nucleotidase: surE.
- 2-Hydroxyglutarate <=> 2-Hydroxyglutaryl-CoA. Acetyl-CoA + 2-Hydroxyglutarate <=> Acetate + 2-Hydroxyglutaryl-CoA (R04000, EC 2.8.3.12). Catalysed by glutaconate CoA-transferase, subunit A: Sant_2230, Sant_2232; glutaconate CoA-transferase, subunit B: Sant_2231, Sant_2233.
- alpha-D-Galactosyl-(1->4)-beta-D-galactosyl-(1->4)-beta-D-glucosyl-(1<->1)-ceramide <=> Lactosylceramide. alpha-D-Galactosyl-(1->4)-beta-D-galactosyl-(1->4)-beta-D-glucosyl-(1<->1)-ceramide + H2O <=> D-Galactose + Lactosylceramide (R03618, EC 3.2.1.22). Catalysed by alpha-galactosidase: Sant_0721; alpha-galactosidase: Sant_1497.
- 2-Pyrone-4,6-dicarboxylate <=> (1E)-4-Oxobut-1-ene-1,2,4-tricarboxylate. 2-Pyrone-4,6-dicarboxylate + H2O <=> (1E)-4-Oxobut-1-ene-1,2,4-tricarboxylate (R04277, EC 3.1.1.57). Catalysed by 2-pyrone-4,6-dicarboxylate lactonase: Sant_P0178.
- (1E)-4-Oxobut-1-ene-1,2,4-tricarboxylate <=> (1E,3E)-4-Hydroxybuta-1,3-diene-1,2,4-tricarboxylate (R07839, EC 5.3.2.8). Catalysed by 4-oxalomesaconate tautomerase: Sant_P0186.
- 4-Carboxy-4-hydroxy-2-oxoadipate <=> (1E)-4-Oxobut-1-ene-1,2,4-tricarboxylate. 4-Carboxy-4-hydroxy-2-oxoadipate <=> (1E)-4-Oxobut-1-ene-1,2,4-tricarboxylate + H2O (R04478, EC 4.2.1.83). Catalysed by 4-oxalomesaconate hydratase: Sant_P0184.
- 5-Hydroxyindoleacetaldehyde <=> 5-Hydroxyindoleacetate. 5-Hydroxyindoleacetaldehyde + NAD+ + H2O <=> 5-Hydroxyindoleacetate + H+ + NADH (R04903, EC 1.2.1.3). Catalysed by aldehyde dehydrogenase (NAD+): Sant_0684, Sant_P0356.
- L-Selenocysteine <=> L-Selenocystathionine. O-Phosphorylhomoserine + L-Selenocysteine <=> L-Selenocystathionine + Orthophosphate (R04944, EC 2.5.1.48). Catalysed by cystathionine gamma-synthase: metB.
- L-Selenocystathionine <=> Selenohomocysteine. L-Selenocystathionine + H2O <=> Selenohomocysteine + Ammonia + Pyruvate (R04941, EC 4.4.1.13). Catalysed by cysteine-S-conjugate beta-lyase: metC; cysteine-S-conjugate beta-lyase: Sant_1675.
- Selenohomocysteine <=> L-Selenomethionine. Selenohomocysteine + 5-Methyltetrahydropteroyltri-L-glutamate <=> L-Selenomethionine + Tetrahydropteroyltri-L-glutamate (R09365, EC 2.1.1.13, 2.1.1.14). Catalysed by 5-methyltetrahydrofolate--homocysteine methyltransferase: metH; 5-methyltetrahydropteroyltriglutamate--homocysteine methyltransferase: metE, Sant_0970.
- L-Selenomethionine <=> Selenomethionyl-tRNA(Met). ATP + L-Selenomethionine + tRNA(Met) <=> AMP + Diphosphate + Selenomethionyl-tRNA(Met) (R04773, EC 6.1.1.10). Catalysed by methionyl-tRNA synthetase: Sant_0824, metG (Sant_1443).
- L-Selenocysteine <=> L-Selenocystathionine. O-Succinyl-L-homoserine + L-Selenocysteine <=> L-Selenocystathionine + Succinate (R04946, EC 2.5.1.48). Catalysed by cystathionine gamma-synthase: metB.
- Guanosine 3'-phosphate <=> Guanosine. Guanosine 3'-phosphate + H2O <=> Guanosine + Orthophosphate (R02148, EC 3.1.3.6). Catalysed by 5'/3'-nucleotidase: surE.
- trans-3-Chloroacrylic acid <=> trans-3-Chloroallyl aldehyde. trans-3-Chloroallyl aldehyde + H2O <=> trans-3-Chloroacrylic acid + 2 H+ (R05237, EC 1.2.1.3). Catalysed by aldehyde dehydrogenase (NAD+): Sant_0684, Sant_P0356.
- trans-3-Chloroallyl aldehyde <=> trans-3-Chloro-2-propene-1-ol. trans-3-Chloro-2-propene-1-ol + NAD+ <=> trans-3-Chloroallyl aldehyde + NADH + H+ (R05233, EC 1.1.1.1). Catalysed by S-(hydroxymethyl)glutathione dehydrogenase / alcohol dehydrogenase: Sant_1424; acetaldehyde dehydrogenase / alcohol dehydrogenase: adhE; alcohol dehydrogenase, propanol-preferring: Sant_3765.
- cis-3-Chloroacrylic acid <=> cis-3-Chloroallyl aldehyde. cis-3-Chloroallyl aldehyde + H2O <=> cis-3-Chloroacrylic acid + 2 H+ (R05238, EC 1.2.1.3). Catalysed by aldehyde dehydrogenase (NAD+): Sant_0684, Sant_P0356.
- cis-3-Chloroallyl aldehyde <=> cis-3-Chloro-2-propene-1-ol. cis-3-Chloro-2-propene-1-ol + NAD+ <=> cis-3-Chloroallyl aldehyde + NADH + H+ (R05234, EC 1.1.1.1). Catalysed by S-(hydroxymethyl)glutathione dehydrogenase / alcohol dehydrogenase: Sant_1424; acetaldehyde dehydrogenase / alcohol dehydrogenase: adhE; alcohol dehydrogenase, propanol-preferring: Sant_3765.
- Chloroacetic acid <=> Chloroacetaldehyde. Chloroacetaldehyde + NAD+ + H2O <=> Chloroacetic acid + NADH + H+ (R05286, EC 1.2.1.3). Catalysed by aldehyde dehydrogenase (NAD+): Sant_0684, Sant_P0356.
- cis-2-Chloro-4-carboxymethylenebut-2-en-1,4-olide <=> 2-Chloromaleylacetate. cis-2-Chloro-4-carboxymethylenebut-2-en-1,4-olide + H2O <=> 2-Chloromaleylacetate (R05511, EC 3.1.1.45). Catalysed by carboxymethylenebutenolidase: ysgA, Sant_2274.
- D-Galactarate <=> 5-Dehydro-4-deoxy-D-glucarate. D-Galactarate <=> 5-Dehydro-4-deoxy-D-glucarate + H2O (R05608, EC 4.2.1.42). Catalysed by galactarate dehydratase: garD (Sant_3271); L-talarate/galactarate dehydratase: Sant_2144.
- Reduced riboflavin <=> Riboflavin. Reduced riboflavin + NADP+ <=> Riboflavin + NADPH + H+ (R05707, EC 1.5.1.41). Catalysed by NAD(P)H-flavin reductase: fre.
- D-Sorbitol <=> Sorbitol 6-phosphate. Protein N(pi)-phospho-L-histidine + D-Sorbitol <=> Protein histidine + Sorbitol 6-phosphate (R05820, EC 2.7.1.198). Catalysed by glucitol/sorbitol PTS system EIIA component: Sant_1514; glucitol/sorbitol PTS system EIIB component: Sant_1513; glucitol/sorbitol PTS system EIIC component: Sant_1512.
- Sorbitol 6-phosphate <=> Sorbose 1-phosphate. Sorbitol 6-phosphate + NADP+ <=> Sorbose 1-phosphate + NADPH + H+ (R03234, EC 1.1.1.-). Catalysed by L-sorbose 1-phosphate reductase: Sant_3128.
- Sorbitol 6-phosphate <=> D-Fructose 6-phosphate. Sorbitol 6-phosphate + NAD+ <=> D-Fructose 6-phosphate + NADH + H+ (R07133, EC 1.1.1.140). Catalysed by sorbitol-6-phosphate 2-dehydrogenase: Sant_0069, Sant_1515.
- L-Allothreonine <=> Glycine. L-Allothreonine <=> Glycine + Acetaldehyde (R06171, EC 4.1.2.48). Catalysed by threonine aldolase: ltaE.
- 1-(1-Alkenyl)-sn-glycero-3-phosphoethanolamine <=> O-1-Alk-1-enyl-2-acyl-sn-glycero-3-phosphoethanolamine. O-1-Alk-1-enyl-2-acyl-sn-glycero-3-phosphoethanolamine + H2O <=> 1-(1-Alkenyl)-sn-glycero-3-phosphoethanolamine + Carboxylate (R07379, EC 3.1.1.4). Catalysed by phospholipase A1/A2: pldA.
- (R)-Lipoate <=> Lipoyl-AMP. ATP + (R)-Lipoate <=> Diphosphate + Lipoyl-AMP (R07770, EC 6.3.1.20). Catalysed by lipoate---protein ligase: lplA.
- 3-Fluoro-cis,cis-muconate <=> 4-Fluoromuconolactone (R08116, EC 5.5.1.1). Catalysed by muconate cycloisomerase: Sant_P0153.
- 4-Fluoromuconolactone <=> 2-Maleylacetate. 4-Fluoromuconolactone + H2O <=> 2-Maleylacetate + Hydrofluoric acid (R08121, EC 3.1.1.45). Catalysed by carboxymethylenebutenolidase: ysgA, Sant_2274.
- N-Acetyl-D-galactosamine <=> N-Acetyl-D-galactosamine 6-phosphate. N-Acetyl-D-galactosamine + Protein N(pi)-phospho-L-histidine <=> N-Acetyl-D-galactosamine 6-phosphate + Protein histidine (R08366, EC 2.7.1.-). Catalysed by N-acetylgalactosamine PTS system EIIA component: Sant_0021; N-acetylgalactosamine PTS system EIIB component: agaV (Sant_0024); N-acetylgalactosamine PTS system EIIC component: agaW (Sant_0023); N-acetylgalactosamine PTS system EIID component: agaE (Sant_0022).
- D-Galactosamine <=> D-Galactosamine 6-phosphate. D-Galactosamine + Protein N(pi)-phospho-L-histidine <=> D-Galactosamine 6-phosphate + Protein histidine (R08367, EC 2.7.1.-). Catalysed by N-acetylgalactosamine PTS system EIIA component: Sant_0021.
- Ethanol <=> Acetaldehyde. Ethanol + Ubiquinone <=> Acetaldehyde + Ubiquinol (R09479, EC 1.1.5.5). Catalysed by alcohol dehydrogenase (quinone), cytochrome c subunit: Sant_1583.
- Reduced riboflavin <=> Riboflavin. Reduced riboflavin + NAD+ <=> Riboflavin + NADH + H+ (R09750, EC 1.5.1.41). Catalysed by NAD(P)H-flavin reductase: fre.
- Linamarin <=> Acetone cyanohydrin. Linamarin + H2O <=> Acetone cyanohydrin + beta-D-Glucose (R10040, EC 3.2.1.21). Catalysed by beta-glucosidase: Sant_2702; beta-glucosidase: Sant_2340.
- Biotin sulfoxide <=> Biotin. Biotin sulfoxide + NADPH + H+ <=> Biotin + NADP+ + H2O (R10127, EC 1.-.-.-). Catalysed by biotin/methionine sulfoxide reductase: Sant_0844.
- Propan-2-ol <=> Acetone. Propan-2-ol + NAD+ <=> Acetone + NADH + H+ (R10703, EC 1.1.1.-). Catalysed by alcohol dehydrogenase: Sant_3766.
- Propane-1,2-diol <=> Hydroxyacetone. Propane-1,2-diol + NAD+ <=> Hydroxyacetone + NADH + H+ (R10717, EC 1.1.1.6). Catalysed by glycerol dehydrogenase: gldA.
- L-Allothreonine <=> L-2-Amino-3-oxobutanoic acid. L-Allothreonine + NADP+ <=> L-2-Amino-3-oxobutanoic acid + NADPH + H+ (R10851, EC 1.1.1.381). Catalysed by 3-hydroxy acid dehydrogenase / malonic semialdehyde reductase: Sant_1995.
- (S)-2-Aminobutanoate <=> 2-Oxobutanoate. (S)-2-Aminobutanoate + 2-Oxoglutarate <=> 2-Oxobutanoate + L-Glutamate (R10991, EC 2.6.1.42). Catalysed by branched-chain amino acid aminotransferase: ilvE.
- (S)-2-Aminobutanoate <=> gamma-L-Glutamyl-L-2-aminobutyrate. ATP + L-Glutamate + (S)-2-Aminobutanoate <=> ADP + Orthophosphate + gamma-L-Glutamyl-L-2-aminobutyrate (R10993, EC 6.3.2.2). Catalysed by glutamate---cysteine ligase: gshA.
- gamma-L-Glutamyl-L-2-aminobutyrate <=> Ophthalmate. ATP + gamma-L-Glutamyl-L-2-aminobutyrate + Glycine <=> ADP + Orthophosphate + Ophthalmate (R10994, EC 6.3.2.3). Catalysed by glutathione synthase: gshB.
- (R)-Lipoate <=> Enzyme N6-(lipoyl)lysine. ATP + (R)-Lipoate + [Lipoyl-carrier protein]-L-lysine <=> Protein N6-(lipoyl)lysine + AMP + Diphosphate (R11143, EC 6.3.1.20). Catalysed by lipoate---protein ligase: lplA.
- H. pylori KDO2-lipid IVA <=> Stearoyl-KDO2-lipid IVA. Octadecanoyl-[acyl-carrier protein] + H. pylori KDO2-lipid IVA <=> Stearoyl-KDO2-lipid IVA + Acyl-carrier protein (R12193, EC 2.3.1.-). Catalysed by Kdo2-lipid IVA lauroyltransferase/acyltransferase: lpxL.
- Acyl-[acyl-carrier protein] <=> Acyl phosphate. Acyl-[acyl-carrier protein] + Orthophosphate <=> Acyl phosphate + Acyl-carrier protein (R12240, EC 2.3.1.274). Catalysed by phosphate acyltransferase: plsX (Sant_2481).
- (R)-Lipoate <=> Lipoylprotein. ATP + (R)-Lipoate + Glycine cleavage system H <=> Lipoylprotein + AMP + Diphosphate (R12433, EC 6.3.1.20). Catalysed by lipoate---protein ligase: lplA.
- Dihydrolipoate <=> Dihydrolipoyl-AMP. ATP + Dihydrolipoate <=> Dihydrolipoyl-AMP + Diphosphate (R12434). Catalysed by lipoate---protein ligase: lplA.
- Daidzin <=> Daidzein. Daidzin + H2O <=> Daidzein + beta-D-Glucose (R13051, EC 3.2.1.21). Catalysed by beta-glucosidase: Sant_2702; beta-glucosidase: Sant_2340.
- Acyl-[acyl-carrier protein] + Malonyl-[acyl-carrier protein] <=> 3-Oxoacyl-[acyl-carrier protein] + CO2 + Acyl-carrier protein (R02768, EC 2.3.1.179, 2.3.1.41). Catalysed by 3-oxoacyl-[acyl-carrier-protein] synthase I: fabB; 3-oxoacyl-[acyl-carrier-protein] synthase II: Sant_0046, fabF.

Other genes on the map:
- ybgT (Sant_2765): cyd operon protein YbgT [K00424; EC 7.1.1.7]
- atpB (Sant_0004): F0F1 ATP synthase subunit A [K02108]
- atpF (Sant_0006): F0F1 ATP synthase subunit B [K02109]
- atpE (Sant_0005): F0F1 ATP synthase subunit C [K02110]
- atpA (Sant_0008): F0F1 ATP synthase subunit alpha [K02111; EC 7.1.2.2, 7.2.2.1]
- atpD (Sant_0010): F0F1 ATP synthase subunit beta [K02112; EC 7.1.2.2, 7.2.2.1]
- atpH (Sant_0007): F0F1 ATP synthase subunit delta [K02113]
- atpC (Sant_0011): F0F1 ATP synthase subunit epsilon [K02114]
- atpG (Sant_0009): F0F1 ATP synthase subunit gamma [K02115]
- cyoC (Sant_3007): Cytochrome o ubiquinol oxidase subunit III [K02299]
- cyoD (Sant_3008): Cytochrome o ubiquinol oxidase subunit IV [K02300]
- Sant_2335: RbsD/FucU transporter [K02431; EC 5.1.3.29]
- fucU (Sant_3739): Fucose operon protein [K02431; EC 5.1.3.29]
- nagB (Sant_2791): Glucosamine-6-phosphate deaminase [K02564; EC 3.5.99.6]
- waaC (Sant_4004): ADP-heptose:LPS heptosyl transferase I [K02841; EC 2.4.99.23]
- waaF (Sant_4003): ADP-heptose:LPS heptosyltransferase II [K02843; EC 2.4.99.24]
- waaG (Sant_4012): Putative lipopolysaccharide glycosyltransferase [K02844; EC 2.4.1.-]
- Sant_1158: Putative O-antigen ligase [K02847; EC 2.4.99.26]
- waaQ (Sant_4011): Putative lipopolysaccharide glucosyltransferase [K02849; EC 2.4.99.25]
- ftsI (Sant_3358): Penicillin-binding protein 3 [K03587; EC 3.4.16.4]
- Sant_3723: Peptidoglycan synthetase [K03587; EC 3.4.16.4]
- mtgA (Sant_3675): Monofunctional biosynthetic peptidoglycan transglycosylase [K03814; EC 2.4.99.28]
- ndh (Sant_2463): NADH dehydrogenase [K03885; EC 1.6.5.9]
- Sant_1279: Bifunctional glycosyl transferase/transpeptidase [K05365; EC 2.4.99.28, 3.4.16.4]
- mrcB (Sant_3301): Penicillin-binding protein 1b [K05365; EC 2.4.99.28, 3.4.16.4]
- mrcA (Sant_0378): Penicillin-binding protein 1A [K05366; EC 2.4.99.28, 3.4.16.4]
- mrdA (Sant_2825): Penicillin-binding protein 2 [K05515; EC 3.4.16.4]
- dacC (Sant_2674): D-alanyl-D-alanine carboxypeptidase, Penicillin binding protein [K07258; EC 3.4.16.4]
- dacA (Sant_2828): D-alanyl-D-alanine carboxypeptidase fraction A [K07258; EC 3.4.16.4]
- dacB (Sant_3465): D-alanyl-D-alanine carboxypeptidase/D-alanyl-D-alanine-endopeptidase [K07259; EC 3.4.16.4, 3.4.21.-]
- yhbT (Sant_3443): Putative sterol transferase [K24843]

Modules complete in this genome:
- Valine/isoleucine biosynthesis, pyruvate => valine / 2-oxobutanoate => isoleucine (M00019)
- Serine biosynthesis, glycerate-3P => serine (M00020)
- Cysteine biosynthesis, serine => cysteine (M00021)
- Shikimate pathway, phosphoenolpyruvate + erythrose-4P => chorismate (M00022)
- Tryptophan biosynthesis, chorismate => tryptophan (M00023)
- Phenylalanine biosynthesis, chorismate => phenylpyruvate => phenylalanine (M00024)
- Tyrosine biosynthesis, chorismate => HPP => tyrosine (M00025)
- Riboflavin biosynthesis, plants and bacteria, GTP => riboflavin/FMN/FAD (M00125)
- Tetrahydrofolate biosynthesis, GTP => THF (M00126)
- Fumarate reductase, prokaryotes (M00150)
- C10-C20 isoprenoid biosynthesis, bacteria (M00364)
- Histidine biosynthesis, PRPP => histidine (M00026)
- Ornithine biosynthesis, glutamate => ornithine (M00028)
- Thiamine biosynthesis, prokaryotes, AIR (+ DXP/tyrosine) => TMP/TPP (M00127)
- De novo purine biosynthesis, PRPP + glutamine => IMP (M00048)
- Adenine ribonucleotide biosynthesis, IMP => ADP,ATP (M00049)
- Guanine ribonucleotide biosynthesis, IMP => GDP,GTP (M00050)
- De novo pyrimidine biosynthesis, glutamine (+ PRPP) => UMP (M00051)
- Pyrimidine ribonucleotide biosynthesis, UMP => UDP/UTP,CDP/CTP (M00052)
- Deoxyribonucleotide biosynthesis, ADP/GDP/CDP/UDP => dATP/dGTP/dCTP/dUTP (M00053)
- Methionine salvage pathway (M00034)
- beta-Oxidation, acyl-CoA synthesis (M00086)
- Polyamine biosynthesis, arginine => agmatine => putrescine => spermidine (M00133)
- KDO2-lipid A biosynthesis, Raetz pathway, LpxL-LpxM type (M00060)
- Glucuronate degradation, glucuronate => pyruvate + glyceraldehyde-3P (M00061)
- CMP-KDO biosynthesis, ribulose-5P => CMP-KDO (M00063)
- ADP-LDmanHep biosynthesis, sedoheptulose-7P => ADP-LDmanHep (M00064)
- Cytochrome bd ubiquinol oxidase (M00153)
- Formaldehyde assimilation, ribulose monophosphate pathway (M00345)
- Histidine degradation, histidine => N-formiminoglutamate => glutamate (M00045)
- NADH:quinone oxidoreductase, prokaryotes (M00144)
- Succinate dehydrogenase, prokaryotes (M00149)
- Citrate cycle, first carbon oxidation, oxaloacetate => 2-oxoglutarate (M00010)
- Citrate cycle, second carbon oxidation, 2-oxoglutarate => oxaloacetate (M00011)
- Glycolysis, core module involving three-carbon compounds (M00002)
- Gluconeogenesis, oxaloacetate => fructose-6P (M00003)
- Pentose phosphate pathway (Pentose phosphate cycle) (M00004)
- PRPP biosynthesis, ribose-5P => PRPP (M00005)
- Pentose phosphate pathway, oxidative phase, glucose-6P => ribulose-5P (M00006)
- Glycolysis (Embden-Meyerhof pathway), glucose => pyruvate (M00001)
- NAD biosynthesis, aspartate => quinolinate => NAD (M00115)
- Menaquinone biosynthesis, chorismate (+ polyprenyl-PP) => menaquinol (M00116)
- Ubiquinone biosynthesis, prokaryotes, chorismate (+ polyprenyl-PP) => ubiquinol (M00117)
- Glutathione biosynthesis, glutamate => glutathione (M00118)
- Pantothenate biosynthesis, valine/L-aspartate => pantothenate (M00119)
- Pentose phosphate pathway, non-oxidative phase, fructose-6P => ribose-5P (M00007)
- Entner-Doudoroff pathway, glucose-6P => glyceraldehyde-3P + pyruvate (M00008)
- Citrate cycle (TCA cycle, Krebs cycle) (M00009)
- Proline biosynthesis, glutamate => proline (M00015)
- Lysine biosynthesis, succinyl-DAP pathway, aspartate => lysine (M00016)
- Methionine biosynthesis, aspartate => homoserine => methionine (M00017)
- Threonine biosynthesis, aspartate => homoserine => threonine (M00018)
- Coenzyme A biosynthesis, pantothenate => CoA (M00120)
- Heme biosynthesis, plants and bacteria, glutamate => heme (M00121)
- Biotin biosynthesis, pimeloyl-ACP/CoA => biotin (M00123)
- C5 isoprenoid biosynthesis, non-mevalonate pathway (M00096)
- Assimilatory sulfate reduction, sulfate => H2S (M00176)
- UDP-Glc biosynthesis, Glc => UDP-Glc (M00549)
- Galactonate degradation, De Ley-Doudoroff pathway, galactonate => glycerate-3P (M00552)
- Glycine cleavage system (M00621)
- Galactose degradation, Leloir pathway, galactose => alpha-D-glucose-1P (M00632)
- Und-P-alpha-L-Ara4N biosynthesis, UDP-Glc => UDP-L-Ara4FN => Und-P-alpha-L-Ara4N (M00761)
- Cytochrome o ubiquinol oxidase (M00417)
- Assimilatory nitrate reduction, nitrate => ammonia (M00531)
- UDP-Gal biosynthesis, Gal => UDP-Gal (M00554)
- Trehalose biosynthesis, D-glucose-1P => trehalose (M00565)
- Isoleucine biosynthesis, threonine => 2-oxobutanoate => isoleucine (M00570)
- Pimeloyl-ACP biosynthesis, BioC-BioH pathway, malonyl-ACP => pimeloyl-ACP (M00572)
- Galacturonate degradation, bacteria, galacturonate => pyruvate + glyceraldehyde-3P (M00631)
- F-type ATPase, prokaryotes and chloroplasts (M00157)
- Phosphate acetyltransferase-acetate kinase pathway, acetyl-CoA => acetate (M00579)
- Pentose phosphate pathway, archaea, fructose-6P => ribose-5P (M00580)
- Leucine biosynthesis, 2-oxoisovalerate => 2-oxoisocaproate (M00432)
- Fatty acid biosynthesis, initiation (M00082)
- Fatty acid biosynthesis, elongation (M00083)
- CAM (Crassulacean acid metabolism), dark (M00168)
- Pyruvate oxidation, pyruvate => acetyl-CoA (M00307)
- Phosphatidylethanolamine (PE) biosynthesis, PA => PS => PE (M00093)
- Arginine biosynthesis, ornithine => arginine (M00844)
- Siroheme biosynthesis, glutamyl-tRNA => siroheme (M00846)
- Glycogen degradation, glycogen => glucose-6P (M00855)
- Glycogen biosynthesis, glucose-1P => glycogen/starch (M00854)
- Lipoic acid biosynthesis, plants and bacteria, octanoyl-ACP => dihydrolipoyl-E2/H (M00881)
- Molybdenum cofactor biosynthesis, GTP => molybdenum cofactor (M00880)
- Pyrimidine deoxyribonucleotide biosynthesis, UDP => dTTP (M00938)
- Proline degradation, proline => glutamate (M00970)
- Guanine ribonucleotide degradation, GMP => Urate (M00959)
- UDP-GlcNAc biosynthesis, prokaryotes, Fru-6P => UDP-GlcNAc (M00909)
- Adenine ribonucleotide degradation, AMP => Urate (M00958)
- Thiamine salvage pathway, HMP/HET => TMP (M00899)
- Ubiquinone biosynthesis, O2-independent, prokaryotes, chorismate (+ polyprenyl-PP) => ubiquinol (M00989)
- UDP-MurNAc biosynthesis, Fru-6P => UDP-MurNAc (M00995)
- GDP-L-Fuc biosynthesis, GDP-Man => GDP-L-Fuc (M01016)
- PreQ1 biosynthesis, GTP => 7-Aminomethyl-7-deazaguanine (M00988)
- UDP-GlcA/GalA biosynthesis, UDP-Glc => UDP-GlcA => UDP-GalA (M00999)
- UDP-ManNAcA biosynthesis, UDP-GlcNAc => UDP-ManNAcA (M01014)
- UDP-Galf biosynthesis, UDP-Glc => UDP-Galf (M01004)
- dTDP-D-Fuc4NAc biosynthesis, Glc-1P => dTDP-D-Fuc4NAc (M01025)
- GDP-Man biosynthesis, Fru-6P => GDP-Man (M01000)

Related pathways:
- Glycolysis / Gluconeogenesis; Citrate cycle (TCA cycle); Pentose phosphate pathway; Pentose and glucuronate interconversions; Fructose and mannose metabolism; Galactose metabolism; Ascorbate and aldarate metabolism; Fatty acid biosynthesis; Fatty acid degradation; Ubiquinone and other terpenoid-quinone biosynthesis; Oxidative phosphorylation; Arginine biosynthesis; Purine metabolism; Pyrimidine metabolism; Alanine, aspartate and glutamate metabolism; Glycine, serine and threonine metabolism; Monobactam biosynthesis; Cysteine and methionine metabolism; Valine, leucine and isoleucine degradation; Valine, leucine and isoleucine biosynthesis; Lysine biosynthesis; Lysine degradation; Arginine and proline metabolism; Carbapenem biosynthesis; Histidine metabolism; Tyrosine metabolism; Phenylalanine metabolism; Chlorocyclohexane and chlorobenzene degradation; Benzoate degradation; Fluorobenzoate degradation; Tryptophan metabolism; Phenylalanine, tyrosine and tryptophan biosynthesis; Novobiocin biosynthesis; beta-Alanine metabolism; Taurine and hypotaurine metabolism; Phosphonate and phosphinate metabolism; Selenocompound metabolism; Cyanoamino acid metabolism; D-Amino acid metabolism; Glutathione metabolism; Starch and sucrose metabolism; Other glycan degradation; Amino sugar and nucleotide sugar metabolism; Streptomycin biosynthesis; Polyketide sugar unit biosynthesis; Acarbose and validamycin biosynthesis; Lipopolysaccharide biosynthesis; O-Antigen nucleotide sugar biosynthesis; O-Antigen repeat unit biosynthesis; Exopolysaccharide biosynthesis; Peptidoglycan biosynthesis; Teichoic acid biosynthesis; Glycerolipid metabolism; Inositol phosphate metabolism; Glycerophospholipid metabolism; Ether lipid metabolism; alpha-Linolenic acid metabolism; Sphingolipid metabolism; Pyruvate metabolism; Toluene degradation; Chloroalkane and chloroalkene degradation; Naphthalene degradation; Aminobenzoate degradation; Glyoxylate and dicarboxylate metabolism; Propanoate metabolism; Styrene degradation; Butanoate metabolism; C5-Branched dibasic acid metabolism; One carbon pool by folate; Methane metabolism; Carbon fixation by Calvin cycle; Other carbon fixation pathways; Thiamine metabolism; Riboflavin metabolism; Vitamin B6 metabolism; Nicotinate and nicotinamide metabolism; Pantothenate and CoA biosynthesis; Biotin metabolism; Lipoic acid metabolism; Folate biosynthesis; Porphyrin metabolism; Terpenoid backbone biosynthesis; Limonene degradation; Nitrogen metabolism; Sulfur metabolism; Caprolactam degradation; Degradation of flavonoids; Biosynthesis of various antibiotics; Biosynthesis of various plant secondary metabolites; Biosynthesis of unsaturated fatty acids
